De Novo Triacylglycerol Biosynthesis TG(22:0/15:0/20:4(8Z,11Z,14Z,17Z)) (SMP0019518, PW020393)

Organism: Homo sapiens
Category: Metabolic

Reactions and transport
1. NADH + Dihydroxyacetone phosphate + Hydrogen Ion => NAD + Glycerol 3-phosphate; enzyme: Glycerol-3-phosphate dehydrogenase [NAD(+)], cytoplasmic (GPD1)
2. Docosanoyl-CoA + Glycerol 3-phosphate => Coenzyme A + LPA(22:0/0:0); enzyme: Glycerol-3-phosphate acyltransferase 1, mitochondrial (GPAM)
3. Pentadecanoyl-CoA + LPA(22:0/0:0) => Coenzyme A + PA(22:0/15:0); enzyme: 1-acyl-sn-glycerol-3-phosphate acyltransferase alpha (AGPAT1)
4. Water + PA(22:0/15:0) => DG(22:0/15:0/0:0) + Phosphate; enzyme: Phosphatidate phosphatase LPIN1 (LPIN1)
5. DG(22:0/15:0/0:0) + Eicosatetraenoyl-CoA => Coenzyme A + TG(22:0/15:0/20:4(8Z,11Z,14Z,17Z)); enzyme: Diacylglycerol O-acyltransferase 1 (DGAT1)

Linked pathways
Glycolysis via Dihydroxyacetone phosphate

Proteins
Glycerol-3-phosphate acyltransferase 1, mitochondrial (GPAM, Q9HCL2); Glycerol-3-phosphate dehydrogenase [NAD(+)], cytoplasmic (GPD1, P21695); 1-acyl-sn-glycerol-3-phosphate acyltransferase alpha (AGPAT1, Q99943); Diacylglycerol O-acyltransferase 1 (DGAT1, O75907); Phosphatidate phosphatase LPIN1 (LPIN1, Q14693)

Metabolites
Coenzyme A; DG(22:0/15:0/0:0); Dihydroxyacetone phosphate; Docosanoyl-CoA; Eicosatetraenoyl-CoA; Glycerol 3-phosphate; Hydrogen Ion; LPA(22:0/0:0); NAD; NADH; PA(22:0/15:0); Pentadecanoyl-CoA; Phosphate; TG(22:0/15:0/20:4(8Z,11Z,14Z,17Z)); Water

Summary
A triglyceride (TG, triacylglycerol, TAG, or triacylglyceride) is an ester derived from glycerol and three fatty acids. Triglycerides are the main constituents of body fat in humans and other animals, as well as vegetable fat. They are also present in the blood to enable the bidirectional transference of adipose fat and blood glucose from the liver, and are a major component of human skin oils. (Wikipedia) De novo biosynthesis of triglycerides is also known as the phosphatidic acid pathway, and it is mainly associated with the liver and adipose tissue. All membrane-localized enzymes are coloured dark green in the image. First, dihydroxyacetone phosphate (or glycerone phosphate) from glycolysis is used by the cytosolic enzyme glycerol-3-phosphate dehydrogenase [NAD(+)] to synthesize sn-glycerol 3-phosphate. Second, the mitochondrial outer membrane enzyme glycerol-3-phosphate acyltransferase esterifies an acyl-group to the sn-1 position of sn-glycerol 3-phosphate to form 1-acyl-sn-glycerol 3-phosphate (lysophosphatidic acid or LPA). The next three steps are localized to the endoplasmic reticulum membrane. The enzyme 1-acyl-sn-glycerol-3-phosphate acyltransferase converts LPA into phosphatidic acid (1,2-diacyl-sn-glycerol 3-phosphate) by esterifying an acyl-group to the sn-2 position of the glycerol backbone. Next, magnesium-dependent phosphatidate phosphatase catalyzes the conversion of phosphatidic acid into diacylglycerol. Last, the enzyme diacylglycerol O-acyltransferase synthesizes triacylglycerol from diacylglycerol and a fatty acyl-CoA.

References
PMID 18238778, PMID 21873652, PMID 16214399, PMID 8944226, PMID 24549054, PMID 7772607, PMID 14702039, PMID 17974005